1208_or_mb1_mdr_rdr_dp_mb2_lib_bz_fix (JorgeAEP/JorgeEspejel_MasterThesis): Amino acids and related molecules
Organism: an organism or community that the file does not name
8 reactions and 3 genes.
The model file names no subsystems; reactions are grouped by the subsystem or pathway that their identifiers have in BiGG, VMH, KEGG or MetaCyc, so a group may be only a fragment of its pathway.

1. Gamma glutamyltransferase, EC 3.4.19.13
   Reduced glutathione + H2O ⇌ Cys Gly + L-Glutamate  (extracellular space)
   Genes: GJPKOK_00291

2. 3 hydroxyisobutyryl CoA hydrolase, EC 3.1.2.4
   H2O + S 3 Hydroxyisobutyryl CoA C25H38N7O18P3S → CoA + 2 H+ + 3-Hydroxy-2-methylpropanoate  (cytosol)

3. 3 hydroxyisobutyrate dehydrogenase
   3-Hydroxy-2-methylpropanoate + NAD+ → 2-Methyl-3-oxopropanoate + H+ + NADH  (cytosol)
   Genes: GJPKOK_03656

4. L methionine R oxide reductase  trdrd
   L methionine R oxide + Reduced thioredoxin → H2O + L-Methionine + Oxidized thioredoxin  (cytosol)

5. L methionine S oxide reductase  H2O2
   Hydrogen peroxide + L-Methionine → H2O + L Methionine S oxide  (cytosol)
   Genes: GJPKOK_01824

6. L methionine S oxide reductase  trdrd, EC 1.8.4.13, 1.8.4.14
   L Methionine S oxide + Reduced thioredoxin → H2O + L-Methionine + Oxidized thioredoxin  (cytosol)
   Genes: GJPKOK_01824

7. Sulfinoalanine decarboxylase, EC 4.1.1.15, 4.1.1.29
   L-Cysteate + H+ → CO2 + Taurine  (cytosol)

8. 2 keto 4 methylthiobutyrate transamination
   2-keto-4-methylthiobutyrate + L-Aspartate → L-Methionine + Oxaloacetate  (cytosol)